Methane metabolism in Spirochaeta smaragdinae (strain DSM 11293 / JCM 15392 / SEBR 4228)
Subsystem of Path2Models BMID000000140946, a genome-scale metabolic model of Spirochaeta smaragdinae (strain DSM 11293 / JCM 15392 / SEBR 4228). It holds 24 reactions and 83 genes.
The model assigns no subsystems; reactions are grouped by the KEGG pathway of their KEGG reaction, so a group may be only a fragment of its pathway. Arrows are two-way because the pipeline did not curate directions.

reaction | equation | compartment | EC | gene rule | PMID
MNXR2184_i: D-fructose-1,6-bisphosphate D-glyceraldehyde-3-phosphate-lyase (glycerone-phosphate-forming) | D-fructofuranose 1,6-bisphosphate(4-) ⇌ D-glyceraldehyde 3-phosphate + glycerone phosphate | intracellular | 4.1.2.13 | Spirs_0815 or Spirs_0816 or Spirs_1382 or Spirs_1621 or Spirs_2588 or Spirs_2739 or Spirs_3394 or Spirs_3511 or MetaCyc_GI0C_3563_MONOMER or MetaCyc_GI0C_1644_MONOMER or MetaCyc_GI0C_2628_MONOMER | -
MNXR1537_i: ATP:glycerone phosphotransferase | H(+) + ADP + glycerone phosphate ⇌ ATP + glycerone | intracellular | 2.7.1.29 | Spirs_0071 or Spirs_0072 or Spirs_2699 or Spirs_2700 or MetaCyc_GI0C_2740_MONOMER or MetaCyc_GI0C_71_MONOMER or MetaCyc_GI0C_2741_MONOMER | -
MNXR39694_i: ATP:D-fructose-6-phosphate 1-phosphotransferase | H(+) + D-fructofuranose 1,6-bisphosphate(4-) + ADP ⇌ ATP + beta-D-fructofuranose 6-phosphate(2-) | intracellular | 2.7.1.11 | Spirs_1892 or Spirs_3247 or Spirs_3564 or Spirs_3399 or MetaCyc_GI0C_1921_MONOMER or MetaCyc_GI0C_2289_MONOMER or MetaCyc_GI0C_3297_MONOMER or MetaCyc_GI0C_3616_MONOMER | -
MNXR36673_i: D-arabino-hex-3-ulose-6-phosphate isomerase | beta-D-fructofuranose 6-phosphate(2-) ⇌ D-arabino-hex-3-ulose 6-phosphate(2-) | intracellular | 5.3.1.27 | Spirs_4205 or MetaCyc_GI0C_4260_MONOMER | -
MNXR5933_i: D-arabino-hex-3-ulose-6-phosphate formaldehyde-lyase (D-ribulose-5-phosphate-forming) | D-ribulose 5-phosphate(2-) + formaldehyde ⇌ D-arabino-hex-3-ulose 6-phosphate(2-) | intracellular | 4.1.2.-, 4.1.2.43 | MetaCyc_GI0C_310_MONOMER | -
MNXR39683_i: D-Fructose-1,6-bisphosphate 1-phosphohydrolase | H2O + D-fructofuranose 1,6-bisphosphate(4-) ⇌ beta-D-fructofuranose 6-phosphate(2-) + phosphate | intracellular | 3.1.3.11 | Spirs_1892 or Spirs_3247 or Spirs_3399 or Spirs_3564 or MetaCyc_GI0C_1876_MONOMER | -
MNXR32268_i: 3-Phosphoserine:2-oxoglutarate aminotransferase | 2-oxoglutarate + O-phospho-L-serine ⇌ 3-phospho-hydroxypyruvate + L-glutamate | intracellular | 2.6.1.52 | Spirs_2137 or MetaCyc_GI0C_2169_MONOMER | -
MNXR4184_i: 3-Phospho-D-glycerate:NAD+ 2-oxidoreductase | H(+) + NADH(2-) + 3-phospho-hydroxypyruvate ⇌ 3-phospho-D-glycerate + NAD(+) | intracellular | 1.1.1.95 | Spirs_0779 or Spirs_0924 or Spirs_0994 or Spirs_1672 or Spirs_2138 or Spirs_2393 or Spirs_3738 or MetaCyc_GI0C_2170_MONOMER | -
MNXR4195_i: 2-Phospho-D-glycerate 2,3-phosphomutase | 3-phospho-D-glycerate ⇌ 2-phospho-D-glycerate | intracellular | 5.4.2.1, 5.4.2.4 | Spirs_0213 or Spirs_0884 or Spirs_1093 or Spirs_1631 or Spirs_3658 or MetaCyc_GI0C_1104_MONOMER or MetaCyc_GI0C_1654_MONOMER or MetaCyc_GI0C_218_MONOMER or MetaCyc_GI0C_893_MONOMER or MetaCyc_GI0C_3711_MONOMER | -
MNXR1898_i: 2-phospho-D-glycerate hydro-lyase (phosphoenolpyruvate-forming) | H2O + phosphoenolpyruvate ⇌ 2-phospho-D-glycerate | intracellular | 4.2.1.11 | Spirs_3747 or MetaCyc_GI0C_3800_MONOMER | -
MNXR2769_i: D-Glycerate:NAD+ 2-oxidoreductase | H(+) + NADH(2-) + 3-hydroxypyruvate ⇌ D-glycerate + NAD(+) | intracellular | 1.1.1.26, 1.1.1.29, 1.1.1.79, 1.1.1.81 | Spirs_2574 | -
MNXR3464_i: (S)-malate:NAD+ oxidoreductase | H(+) + NADH(2-) + oxaloacetate ⇌ NAD(+) + (S)-malate | intracellular | 1.1.1.299, 1.1.1.37, 1.1.1.38 | - | -
MNXR4502_i: acetyl-CoA:phosphate acetyltransferase | CoA + acetyl phosphate(2-) ⇌ acetyl-CoA(4-) + phosphate | intracellular | 2.3.1.8 | Spirs_1512 or MetaCyc_GI0C_1529_MONOMER | -
MNXR56605_i: pyruvate:ferredoxin 2-oxidoreductase (CoA-acetylating) | H(+) + CO(2) + reduced ferredoxin + acetyl-CoA(4-) ⇌ CoA + oxidized ferredoxin + pyruvate | intracellular | 1.2.7.-, 1.2.7.1 | Spirs_0222 or Spirs_0588 or Spirs_0589 or Spirs_0590 or Spirs_0591 or Spirs_3518 or Spirs_4170 or Spirs_0620 or MetaCyc_GI0C_620_MONOMER or MetaCyc_GI0C_628_MONOMER or MetaCyc_GI0C_3405_MONOMER | -
MNXR8397_i: carbon-monoxide,water:ferredoxin oxidoreductase | CO(2) + reduced ferredoxin ⇌ oxidized ferredoxin + H2O + carbon monoxide(1+) | intracellular | 1.2.7.4 | Spirs_1181 or Spirs_1390 or Spirs_2044 or Spirs_2730 or Spirs_2732 or Spirs_2733 | -
MNXR18594_i: carbon monoxide dehydrogenase/acetyl-CoA synthase (CODH/ACS) | H(+) + acetyl-CoA(4-) + 5,6,7,8-tetrahydromethanopterin(3-) ⇌ CoA + 5-methyl-5,6,7,8-tetrahydromethanopterin + carbon monoxide(1+) | intracellular | 1.2.7.4, 1.2.99.2, 2.1.1.245, 2.3.1.-, 2.3.1.169 | Spirs_1181 or Spirs_1390 or Spirs_2044 or Spirs_2730 or Spirs_2732 or Spirs_2733 | -
MNXR4414_i: ATP:pyruvate,water phosphotransferase | H2O + pyruvate + ATP ⇌ 2 H(+) + AMP + phosphoenolpyruvate + phosphate | intracellular | 2.7.9.2 | Spirs_0059 | -
MNXR4381_i: phosphate:oxaloacetate carboxy-lyase (adding phosphate;phosphoenolpyruvate-forming) | H(+) + oxaloacetate + phosphate ⇌ CO(2) + H2O + phosphoenolpyruvate | intracellular | 4.1.1.31 | Spirs_4022 | -
MNXR390_i: ATP:acetate phosphotransferase | acetyl phosphate(2-) + ADP ⇌ acetate + ATP | intracellular | 2.7.2.1, 2.7.2.15 | Spirs_2158 or Spirs_2562 or MetaCyc_GI0C_2602_MONOMER or MetaCyc_GI0C_2190_MONOMER | -
MNXR5519_i: 5,10-Methenyltetrahydromethanopterin 10-hydrolase (decyclizing) | H2O + 5,10-(methanylylidene)tetrahydromethanopterin(2-) ⇌ H(+) + N(5)-formyl-5,6,7,8-tetrahydromethanopterin(3-) | intracellular | 3.5.4.27 | Spirs_2846 or MetaCyc_GI0C_2889_MONOMER | -
MNXR4486_i: O-phospho-L-serine phosphohydrolase | H2O + O-phospho-L-serine ⇌ L-serine + phosphate | intracellular | 3.1.3.2, 3.1.3.26, 3.1.3.3, 3.1.3.8 | - | -
MNXR2619_i: 5,10-Methylenetetrahydrofolate:glycine hydroxymethyltransferase | (6R)-5,10-methylenetetrahydrofolate + H2O + glycine ⇌ L-serine + (6S)-5,6,7,8-tetrahydrofolate | intracellular | 2.1.2.1 | Spirs_2146 or Spirs_2135 or MetaCyc_GI0C_2178_MONOMER | -
MNXR18595_i: 5,10-methylenetetrahydromethanopterin:glycine hydroxymethyltransferase | H2O + glycine + 5,10-methylenetetrahydromethanopterin(3-) ⇌ L-serine + 5,6,7,8-tetrahydromethanopterin(3-) | intracellular | 2.1.2.-, 2.1.2.1 | Spirs_2146 | -
MNXR5465_i: L-Serine:glyoxylate aminotransferase | L-serine + glyoxylate ⇌ glycine + 3-hydroxypyruvate | intracellular | 2.6.1.45 | Spirs_2146 | -

Genes: Spirs_0815, Spirs_0816, Spirs_1382, Spirs_1621, Spirs_2588, Spirs_2739, Spirs_3394, Spirs_3511, MetaCyc_GI0C_3563_MONOMER, MetaCyc_GI0C_1644_MONOMER, MetaCyc_GI0C_2628_MONOMER, Spirs_3747, MetaCyc_GI0C_3800_MONOMER, Spirs_0213, Spirs_0884, Spirs_1093, Spirs_1631, Spirs_3658, MetaCyc_GI0C_1104_MONOMER, MetaCyc_GI0C_1654_MONOMER, MetaCyc_GI0C_218_MONOMER, MetaCyc_GI0C_893_MONOMER, MetaCyc_GI0C_3711_MONOMER, Spirs_1892, Spirs_3247, Spirs_3564, Spirs_3399, MetaCyc_GI0C_1921_MONOMER, MetaCyc_GI0C_2289_MONOMER, MetaCyc_GI0C_3297_MONOMER, MetaCyc_GI0C_3616_MONOMER, Spirs_4205, MetaCyc_GI0C_4260_MONOMER, Spirs_0779, Spirs_0924, Spirs_0994, Spirs_1672, Spirs_2138, Spirs_2393, Spirs_3738, MetaCyc_GI0C_2170_MONOMER, Spirs_2574, Spirs_2137, MetaCyc_GI0C_2169_MONOMER, Spirs_2146, Spirs_2135, MetaCyc_GI0C_2178_MONOMER, Spirs_1512, MetaCyc_GI0C_1529_MONOMER, Spirs_2158, Spirs_2562, MetaCyc_GI0C_2602_MONOMER, MetaCyc_GI0C_2190_MONOMER, Spirs_0071, Spirs_0072, Spirs_2699, Spirs_2700, MetaCyc_GI0C_2740_MONOMER, MetaCyc_GI0C_71_MONOMER, MetaCyc_GI0C_2741_MONOMER, Spirs_1181, Spirs_1390, Spirs_2044, Spirs_2730, Spirs_2732, Spirs_2733, Spirs_2846, MetaCyc_GI0C_2889_MONOMER, Spirs_0222, Spirs_0588, Spirs_0589, Spirs_0590, Spirs_0591, Spirs_3518, Spirs_4170, Spirs_0620, MetaCyc_GI0C_620_MONOMER, MetaCyc_GI0C_628_MONOMER, MetaCyc_GI0C_3405_MONOMER, Spirs_4022, Spirs_0059, MetaCyc_GI0C_1876_MONOMER, MetaCyc_GI0C_310_MONOMER